Unassigned in an organism or community that the file does not name
Subsystem of E_coli_K12_iJO1366 (ankueken/SCC), a genome-scale metabolic model of an organism or community that the file does not name. It holds 32 reactions and 20 genes.

- ATP [cytosol] + H2O [cytosol] + Enzyme_GPR_607 -> Enzyme_GPR_607_complex. ATP maintenance requirement_k1 (EC 3.6.1.15, 3.6.1.3, 3.6.1.5), encoded by Empty_grRule_334.
- Enzyme_GPR_607_complex -> ATP [cytosol] + H2O [cytosol] + Enzyme_GPR_607. ATP maintenance requirement_k1 (EC 3.6.1.15, 3.6.1.3, 3.6.1.5), encoded by Empty_grRule_334.
- Enzyme_GPR_607_complex -> ADP [cytosol] + H+ [cytosol] + Phosphate [cytosol] + Enzyme_GPR_607. ATP maintenance requirement_k2 (EC 3.6.1.15, 3.6.1.3, 3.6.1.5), encoded by Empty_grRule_334.
- ATP [cytosol] + CO2 [cytosol] + Ammonium [cytosol] + Enzyme_GPR_95 -> Enzyme_GPR_95_complex. Carbamate kinase_k1 (EC 2.7.2.2), encoded by b0521 or b0323 or b2874.
- Enzyme_GPR_95_complex -> ATP [cytosol] + CO2 [cytosol] + Ammonium [cytosol] + Enzyme_GPR_95. Carbamate kinase_k1 (EC 2.7.2.2), encoded by b0521 or b0323 or b2874.
- ADP [cytosol] + Carbamoyl phosphate [cytosol] + 2 H+ [cytosol] + Enzyme_GPR_95 -> Enzyme_GPR_95_complex. Carbamate kinase_k2 (EC 2.7.2.2), encoded by b0521 or b0323 or b2874.
- Enzyme_GPR_95_complex -> ADP [cytosol] + Carbamoyl phosphate [cytosol] + 2 H+ [cytosol] + Enzyme_GPR_95. Carbamate kinase_k2 (EC 2.7.2.2), encoded by b0521 or b0323 or b2874.
- 2 flavodoxin semi oxidized [cytosol] + Nicotinamide adenine dinucleotide phosphate - reduced [cytosol] + Enzyme_GPR_10 -> Enzyme_GPR_10_complex. flavodoxin reductase (NADPH)_k1, encoded by (b0684 and b3924) or (b2895 and b3924).
- Enzyme_GPR_10_complex -> 2 flavodoxin semi oxidized [cytosol] + Nicotinamide adenine dinucleotide phosphate - reduced [cytosol] + Enzyme_GPR_10. flavodoxin reductase (NADPH)_k1, encoded by (b0684 and b3924) or (b2895 and b3924).
- Enzyme_GPR_10_complex -> 2 Flavodoxin reduced [cytosol] + H+ [cytosol] + Nicotinamide adenine dinucleotide phosphate [cytosol] + Enzyme_GPR_10. flavodoxin reductase (NADPH)_k2, encoded by (b0684 and b3924) or (b2895 and b3924).
- glutaredoxin (oxidized) [cytosol] + 2 Reduced glutathione [cytosol] + Enzyme_GPR_127 -> Enzyme_GPR_127_complex. glutaredoxin reductase_k1 (EC 1.8.4.2), encoded by b1064 or b3610 or b1654 or b0849.
- Enzyme_GPR_127_complex -> glutaredoxin (oxidized) [cytosol] + 2 Reduced glutathione [cytosol] + Enzyme_GPR_127. glutaredoxin reductase_k1 (EC 1.8.4.2), encoded by b1064 or b3610 or b1654 or b0849.
- 2 Reduced glutathione [cytosol] + Hydrogen peroxide [cytosol] + Enzyme_GPR_1007 -> Enzyme_GPR_1007_complex. glutathione peridoxase_k1 (EC 1.11.1.9), encoded by b1710.
- Enzyme_GPR_1007_complex -> 2 Reduced glutathione [cytosol] + Hydrogen peroxide [cytosol] + Enzyme_GPR_1007. glutathione peridoxase_k1 (EC 1.11.1.9), encoded by b1710.
- Enzyme_GPR_1007_complex -> Oxidized glutathione [cytosol] + 2 H2O [cytosol] + Enzyme_GPR_1007. glutathione peridoxase_k2 (EC 1.11.1.9), encoded by b1710.
- Enzyme_GPR_127_complex -> glutaredoxin (reduced) [cytosol] + Oxidized glutathione [cytosol] + Enzyme_GPR_127. glutaredoxin reductase_k2 (EC 1.8.4.2), encoded by b1064 or b3610 or b1654 or b0849.
- CO2 [cytosol] + H2O [cytosol] + Enzyme_GPR_69 -> Enzyme_GPR_69_complex. HCO3 equilibration reaction_k1 (EC 4.2.1.1), encoded by b0126 or b0339.
- Enzyme_GPR_69_complex -> CO2 [cytosol] + H2O [cytosol] + Enzyme_GPR_69. HCO3 equilibration reaction_k1 (EC 4.2.1.1), encoded by b0126 or b0339.
- H+ [cytosol] + Bicarbonate [cytosol] + Enzyme_GPR_69 -> Enzyme_GPR_69_complex. HCO3 equilibration reaction_k2 (EC 4.2.1.1), encoded by b0126 or b0339.
- Enzyme_GPR_69_complex -> H+ [cytosol] + Bicarbonate [cytosol] + Enzyme_GPR_69. HCO3 equilibration reaction_k2 (EC 4.2.1.1), encoded by b0126 or b0339.
- Oxalureate [cytosol] + Phosphate [cytosol] + Enzyme_GPR_693 -> Enzyme_GPR_693_complex. oxamate transcarbamoylase_k1 (EC 2.1.3.5), encoded by Empty_grRule_411.
- Enzyme_GPR_693_complex -> Oxalureate [cytosol] + Phosphate [cytosol] + Enzyme_GPR_693. oxamate transcarbamoylase_k1 (EC 2.1.3.5), encoded by Empty_grRule_411.
- Enzyme_GPR_693_complex -> Carbamoyl phosphate [cytosol] + Oxamate [cytosol] + Enzyme_GPR_693. oxamate transcarbamoylase_k2 (EC 2.1.3.5), encoded by Empty_grRule_411.
- H2O [periplasm] + Phosphonate [periplasm] + Enzyme_GPR_846 -> Enzyme_GPR_846_complex. Phosphonate hydrogenase (periplasm)_k1, encoded by b0383.
- Enzyme_GPR_846_complex -> H2O [periplasm] + Phosphonate [periplasm] + Enzyme_GPR_846. Phosphonate hydrogenase (periplasm)_k1, encoded by b0383.
- Enzyme_GPR_846_complex -> H2 [periplasm] + Phosphate [periplasm] + Enzyme_GPR_846. Phosphonate hydrogenase (periplasm)_k2, encoded by b0383.
- Hydrogen peroxide [cytosol] + Reduced thioredoxin [cytosol] + Enzyme_GPR_39 -> Enzyme_GPR_39_complex. hydrogen peroxide reductase (thioredoxin)_k1 (EC 1.11.1.15, 1.11.1.16), encoded by (b2480 and b3781) or (b2480 and b2582) or b1710.
- Enzyme_GPR_39_complex -> Hydrogen peroxide [cytosol] + Reduced thioredoxin [cytosol] + Enzyme_GPR_39. hydrogen peroxide reductase (thioredoxin)_k1 (EC 1.11.1.15, 1.11.1.16), encoded by (b2480 and b3781) or (b2480 and b2582) or b1710.
- Enzyme_GPR_39_complex -> 2 H2O [cytosol] + Oxidized thioredoxin [cytosol] + Enzyme_GPR_39. hydrogen peroxide reductase (thioredoxin)_k2 (EC 1.11.1.15, 1.11.1.16), encoded by (b2480 and b3781) or (b2480 and b2582) or b1710.
- 2 H2O [cytosol] + O2 [cytosol] + Urate [cytosol] + Enzyme_GPR_709 -> Enzyme_GPR_709_complex. uricase_k1 (EC 1.7.3.3), encoded by Empty_grRule_426.
- Enzyme_GPR_709_complex -> 2 H2O [cytosol] + O2 [cytosol] + Urate [cytosol] + Enzyme_GPR_709. uricase_k1 (EC 1.7.3.3), encoded by Empty_grRule_426.
- Enzyme_GPR_709_complex -> Allantoin [cytosol] + CO2 [cytosol] + Hydrogen peroxide [cytosol] + Enzyme_GPR_709. uricase_k2 (EC 1.7.3.3), encoded by Empty_grRule_426.